m9-EX_glc__D_e:10.0-EX_glu__L_e:8.33Context_Model (extrevaro/e-merlin): Oxidative Phosphorylation
Organism: Escherichia coli str. K-12 substr. MG1655
31 reactions and 72 genes.
The model file names no subsystems; reactions are grouped by the subsystem or pathway that their identifiers have in BiGG, VMH, KEGG or MetaCyc, so a group may be only a fragment of its pathway.

1. ATP synthase (four protons for one ATP) (periplasm) (ATPS4rpp), EC 3.6.3.14
   ADP C10H12N5O10P2 [cytosol] + Phosphate [cytosol] + 4 H+ [periplasm] <-> ATP C10H12N5O13P3 [cytosol] + 3 H+ [cytosol] + H2O [cytosol]
   Genes: (atpC and atpD and atpG and atpA and atpH and atpF and atpE and atpB) or (atpC and atpD and atpG and atpA and atpH and atpF and atpE and atpB and atpI)

2. Gamma-butyrobetainyl-CoA: carnitine CoA transferase (CRNBTCT), EC 2.8.3.21
   Gamma-butyrobetainyl-CoA + L-Carnitine <-> L-Carnitinyl-CoA + Gamma-butyrobetaine  (cytosol)
   Genes: caiB

3. Carnitine-CoA racemase (CRNCAR), EC 5.1.1
   L-Carnitinyl-CoA <-> D-carnitinyl-CoA  (cytosol)
   Genes: caiD

4. Crotonobetainyl-CoA: carnitine CoA transferase (CRNCBCT), EC 2.8.3.21
   Crotonobetainyl-CoA + L-Carnitine <-> L-Carnitinyl-CoA + Crotonobetaine  (cytosol)
   Genes: caiB

5. Carnityl-CoA dehydratse (CRNCDH), EC 4.2.1.149
   L-Carnitinyl-CoA <-> Crotonobetainyl-CoA + H2O  (cytosol)
   Genes: caiD

6. Crotonobetaine-CoA Ligase (CTBTCAL2)
   Crotonobetaine + ATP C10H12N5O13P3 + CoA -> ADP C10H12N5O10P2 + Crotonobetainyl-CoA + Phosphate  (cytosol)
   Genes: caiC

7. Carnitine-CoA Ligase (CRNCAL2)
   ATP C10H12N5O13P3 + CoA + L-Carnitine -> ADP C10H12N5O10P2 + L-Carnitinyl-CoA + Phosphate  (cytosol)
   Genes: caiC

8. D-Carnitine-CoA Ligase (CRNDCAL2)
   D-Carnitine + ATP C10H12N5O13P3 + CoA -> ADP C10H12N5O10P2 + D-carnitinyl-CoA + Phosphate  (cytosol)
   Genes: caiC

9. Cytochrome oxidase bd (ubiquinol-8: 2 protons) (periplasm) (CYTBDpp)
   2 H+ [cytosol] + 0.5 O2 [cytosol] + Ubiquinol-8 [cytosol] -> H2O [cytosol] + Ubiquinone-8 [cytosol] + 2 H+ [periplasm]
   Genes: (cydA and cydB) or (appC and appB)

10. Cytochrome oxidase bo3 (ubiquinol-8: 4 protons) (periplasm) (CYTBO3_4pp)
   4 H+ [cytosol] + 0.5 O2 [cytosol] + Ubiquinol-8 [cytosol] -> H2O [cytosol] + Ubiquinone-8 [cytosol] + 4 H+ [periplasm]
   Genes: cyoD and cyoC and cyoB and cyoA

11. Formate dehydrogenase (quinone-8) (periplasm) (FDH4pp)
   2 H+ [cytosol] + Ubiquinone-8 [cytosol] + Formate [periplasm] -> Ubiquinol-8 [cytosol] + CO2 [periplasm] + H+ [periplasm]
   Genes: (fdnG and fdnH and fdnI) or (fdoI and fdoH and fdoG)

12. Glycerol-3-phosphate dehydrogenase (ubiquinone-8) (G3PD5)
   Glycerol 3-phosphate + Ubiquinone-8 -> Dihydroxyacetone phosphate + Ubiquinol-8  (cytosol)
   Genes: glpD or (glpA and glpB and glpC)

13. Glucose dehydrogenase (ubiquinone-8 as acceptor) (periplasm) (GLCDpp)
   Ubiquinone-8 [cytosol] + D-Glucose [periplasm] + H2O [periplasm] -> Ubiquinol-8 [cytosol] + D-Gluconate [periplasm] + H+ [periplasm]
   Genes: gcd or yliI

14. L-Lactate dehydrogenase (ubiquinone) (L_LACD2), EC 1.1.2.3
   L-Lactate + Ubiquinone-8 -> Pyruvate + Ubiquinol-8  (cytosol)
   Genes: lldD or (ykgE and ykgF and ykgG)

15. Pyruvate oxidase (POX)
   H2O + Pyruvate + Ubiquinone-8 -> Acetate + CO2 + Ubiquinol-8  (cytosol)
   Genes: poxB

16. NADH dehydrogenase (ubiquinone-8 & 3 protons) (periplasm) (NADH16pp), EC 1.6.5.3
   4 H+ [cytosol] + NADH [cytosol] + Ubiquinone-8 [cytosol] -> NAD+ [cytosol] + Ubiquinol-8 [cytosol] + 3 H+ [periplasm]
   Genes: nuoN and nuoM and nuoL and nuoK and nuoJ and nuoI and nuoH and nuoG and nuoF and nuoE and nuoC and nuoB and nuoA

17. NADH dehydrogenase (ubiquinone-8 ) (NADH5)
   H+ + NADH + Ubiquinone-8 -> NAD+ + Ubiquinol-8  (cytosol)
   Genes: ndh

18. NADH dehydrogenase (demethylmenaquinone-8 & 0 protons) (NADH9)
   2-Demethylmenaquinone 8 + H+ + NADH -> 2-Demethylmenaquinol 8 + NAD+  (cytosol)
   Genes: ndh

19. NAD transhydrogenase (NADTRHD), EC 1.6.1.1, 1.6.1.2, 1.6.1.3
   NAD+ + NADPH -> NADH + NADP+  (cytosol)
   Genes: sthA or (pntB and pntA)

20. Nitrate reductase (Ubiquinol-8) (periplasm) (NO3R1pp)
   2 H+ [cytosol] + Nitrate [cytosol] + Ubiquinol-8 [cytosol] -> H2O [cytosol] + Nitrite [cytosol] + Ubiquinone-8 [cytosol] + 2 H+ [periplasm]
   Genes: (narG and narH and narJ and narI) or (narV and narW and narY and narZ)

21. Nitrite Reductase (NADH) (NTRIR2x), EC 1.7.1.15, 1.7.1.4
   5 H+ + 3 NADH + Nitrite -> 2 H2O + 3 NAD+ + Ammonium  (cytosol)
   Genes: nirB and nirD

22. Polyphosphate kinase (PPK2)
   ATP C10H12N5O13P3 + Diphosphate <-> ADP C10H12N5O10P2 + Inorganic triphosphate  (cytosol)
   Genes: ppk

23. Polyphosphate kinase (PPK)
   ATP C10H12N5O13P3 + Phosphate <-> ADP C10H12N5O10P2 + Diphosphate  (cytosol)
   Genes: ppk

24. Succinate dehydrogenase (irreversible) (SUCDi)
   Ubiquinone-8 + Succinate -> Fumarate + Ubiquinol-8  (cytosol)
   Genes: sdhC and sdhD and sdhA and sdhB

25. Thioredoxin reductase (NADPH) (TRDR), EC 1.6.4.5, 1.8.1.9
   H+ + NADPH + Oxidized thioredoxin -> NADP+ + Reduced thioredoxin  (cytosol)
   Genes: (trxB and trxC) or (trxB and trxA)

26. Cytochrome oxidase bd (menaquinol-8: 2 protons) (periplasm) (CYTBD2pp)
   2 H+ [cytosol] + Menaquinol 8 [cytosol] + 0.5 O2 [cytosol] -> H2O [cytosol] + Menaquinone 8 [cytosol] + 2 H+ [periplasm]
   Genes: appC and appB

27. Formate Dehydrogenase (menaquinone-8) (periplasm) (FDH5pp)
   2 H+ [cytosol] + Menaquinone 8 [cytosol] + Formate [periplasm] -> Menaquinol 8 [cytosol] + CO2 [periplasm] + H+ [periplasm]
   Genes: (fdnG and fdnH and fdnI) or (fdoI and fdoH and fdoG)

28. Nitrate reductase (Menaquinol-8) (periplasm) (NO3R2pp)
   2 H+ [cytosol] + Menaquinol 8 [cytosol] + Nitrate [cytosol] -> H2O [cytosol] + Menaquinone 8 [cytosol] + Nitrite [cytosol] + 2 H+ [periplasm]
   Genes: (narG and narH and narJ and narI) or (narV and narW and narY and narZ)

29. L-Lactate dehydrogenase (menaquinone) (L_LACD3), EC 1.1.2.3
   Menaquinone 8 + L-Lactate -> Menaquinol 8 + Pyruvate  (cytosol)
   Genes: lldD or (ykgE and ykgF and ykgG)

30. NADH dehydrogenase (menaquinone-8 & 0 protons) (NADH10)
   H+ + Menaquinone 8 + NADH -> Menaquinol 8 + NAD+  (cytosol)
   Genes: ndh

31. NADH dehydrogenase (menaquinone-8 & 3 protons) (periplasm) (NADH17pp), EC 1.6.5.3
   4 H+ [cytosol] + Menaquinone 8 [cytosol] + NADH [cytosol] -> Menaquinol 8 [cytosol] + NAD+ [cytosol] + 3 H+ [periplasm]
   Genes: nuoN and nuoM and nuoL and nuoK and nuoJ and nuoI and nuoH and nuoG and nuoF and nuoE and nuoC and nuoB and nuoA